sucrose degradation III in an organism or community that the file does not name
Subsystem of ViNE (diCenzo-GC/ViNE_Reconstruction), a genome-scale metabolic model of an organism or community that the file does not name. It holds 11 reactions and 14 genes.

1. Sucrose synthase (Leave_MNXR123894_C)
   Leave_UDP-GLUCOSE + Leave_BETA-D-FRUCTOSE[C] ⇌ Leave_PROTON[C] + Leave_UDP[C] + Leave_SUCROSE[C]  (C)

2. RXN-1461 (Leave_RXN-1461_H)
   Leave_WATER[H] + Leave_SUCROSE[H] → Leave_BETA-D-FRUCTOSE[H] + Leave_ALPHA-GLUCOSE[H]  (H)
   Genes: Leave_MtrunA17Chr8g0383361

3. RXN-1685 (Leave_RXN-1685_H)
   Leave_ATP[H] + Leave_ALPHA-GLUCOSE[H] → Leave_PROTON[H] + Leave_ADP[H] + Leave_ALPHA-GLC-6-P[H]  (H)
   Genes: Leave_MtrunA17Chr8g0340741 or Leave_MtrunA17Chr8g0389821 or Leave_MtrunA17Chr5g0396421 or Leave_MtrunA17Chr1g0156571 or Leave_MtrunA17Chr6g0487061 or Leave_MtrunA17Chr6g0487071

4. Sucrose synthase (Root_MNXR123894_C)
   Root_UDP-GLUCOSE + Root_BETA-D-FRUCTOSE[C] ⇌ Root_PROTON[C] + Root_SUCROSE[C] + Root_UDP[C]  (C)

5. RXN-1461 (Root_RXN-1461_H)
   Root_WATER[H] + Root_SUCROSE[H] → Root_ALPHA-GLUCOSE[H] + Root_BETA-D-FRUCTOSE[H]  (H)
   Genes: Root_MtrunA17Chr8g0383361

6. RXN-1685 (Root_RXN-1685_H)
   Root_ATP[H] + Root_ALPHA-GLUCOSE[H] → Root_PROTON[H] + Root_ADP[H] + Root_ALPHA-GLC-6-P[H]  (H)
   Genes: Root_MtrunA17Chr8g0340741 or Root_MtrunA17Chr8g0389821 or Root_MtrunA17Chr5g0396421 or Root_MtrunA17Chr1g0156571 or Root_MtrunA17Chr6g0487061 or Root_MtrunA17Chr6g0487071

7. Sucrose synthase (NoduleI_MNXR123894_C)
   NoduleI_UDP-GLUCOSE + NoduleI_BETA-D-FRUCTOSE[C] ⇌ NoduleI_PROTON[C] + NoduleI_SUCROSE[C] + NoduleI_UDP[C]  (C)

8. Sucrose synthase (NoduleIId_MNXR123894_C)
   NoduleIId_UDP-GLUCOSE + NoduleIId_BETA-D-FRUCTOSE[C] ⇌ NoduleIId_PROTON[C] + NoduleIId_SUCROSE[C] + NoduleIId_UDP[C]  (C)

9. Sucrose synthase (NoduleIIp_MNXR123894_C)
   NoduleIIp_UDP-GLUCOSE + NoduleIIp_BETA-D-FRUCTOSE[C] ⇌ NoduleIIp_PROTON[C] + NoduleIIp_SUCROSE[C] + NoduleIIp_UDP[C]  (C)

10. Sucrose synthase (NoduleIZ_MNXR123894_C)
   NoduleIZ_UDP-GLUCOSE + NoduleIZ_BETA-D-FRUCTOSE[C] ⇌ NoduleIZ_PROTON[C] + NoduleIZ_SUCROSE[C] + NoduleIZ_UDP[C]  (C)

11. Sucrose synthase (NoduleIII_MNXR123894_C)
   NoduleIII_UDP-GLUCOSE + NoduleIII_BETA-D-FRUCTOSE[C] ⇌ NoduleIII_PROTON[C] + NoduleIII_SUCROSE[C] + NoduleIII_UDP[C]  (C)